Oleispira_sp_MAG_01_testmultiplegenomes (TheMEMOLab/SalmonMicrobialGenomeAtlas_SMGA): Fructose and mannose metabolism
Organism: an organism or community that the file does not name
4 reactions and 3 genes.
The model file names no subsystems; reactions are grouped by the subsystem or pathway that their identifiers have in BiGG, VMH, KEGG or MetaCyc, so a group may be only a fragment of its pathway.

1. D mannose 6 phosphate 1 6 phosphomutase (R_rxn01329), EC 5.4.2.8
   D-Mannose 6-phosphate ⇌ D-Mannose 1-phosphate  (cytosol)
   Genes: Oleispira_sp._MAG_01__testmultiplegenomes.RAST.CDS.1257

2. GDP D mannose 1 phosphate guanylyltransferase (R_rxn00640), EC 2.7.7.22
   GDP + D-Mannose 1-phosphate → Phosphate + GDP-D-mannose  (cytosol)
   Genes: Oleispira_sp._MAG_01__testmultiplegenomes.RAST.CDS.2236

3. GTP alpha D mannose 1 phosphate guanylyltransferase (R_rxn00641), EC 2.7.7.13
   GTP + D-Mannose 1-phosphate → Diphosphate + GDP-D-mannose  (cytosol)
   Genes: Oleispira_sp._MAG_01__testmultiplegenomes.RAST.CDS.2236

4. D Fructose 1 phosphate D glyceraldehyde 3 phosphate lyase (R_rxn01870), EC 4.1.2.13
   D-Fructose 1-phosphate ⇌ Dihydroxyacetone phosphate + D-Glyceraldehyde  (cytosol)
   Genes: Oleispira_sp._MAG_01__testmultiplegenomes.RAST.CDS.325